One subsystem of 119856.8 (emmamglass/PATHGENN), a genome-scale metabolic model of Francisella tularensis subsp. tularensis: 16 reactions and 14 genes.
The model file names no subsystems; reactions are grouped by the subsystem or pathway that their identifiers have in BiGG, VMH, KEGG or MetaCyc, so a group may be only a fragment of its pathway.
The model names genes by KEGG entries, such as ftd:AS84_1792. These are probably homologs, not this organism's own genes.

1. L-Serine hydro-lyase (deaminating), EC 4.3.1.17
   L-Serine <=> Dehydroalanine + H2O  (cytosol)
   Genes: ftd:AS84_1792

2. 3-Mercaptopyruvate:cyanide sulfurtransferase, EC 2.8.1.2
   Sulfite + Mercaptopyruvate <=> Pyruvate + H2S2O3  (cytosol)
   Genes: fty:CH70_6

3. 3-Sulfino-L-alanine 4-carboxy-lyase, EC 4.1.1.12
   3-Sulfinoalanine + H+ <=> Sulfur dioxide + L-Alanine  (cytosol)
   Genes: fty:CH70_1724

4. (R)-2-hydroxyacid:NAD+ oxidoreductase, EC 1.1.1.272, 1.1.1.337
   (2R)-3-Sulfolactate + NAD <=> NADH + H+ + 3-Sulfopyruvate  (cytosol)
   Genes: fty:CH70_968

5. L-Cysteate:2-oxoglutarate aminotransferase, EC 2.6.1.1
   L-Cysteate + 2-Oxoglutarate <=> 3-Sulfopyruvate + L-Glutamate  (cytosol)
   Genes: ftd:AS84_762 or ftw:FTW_1295 or ftd:AS84_1367

6. 3-Sulfino-L-Alanine:2-Oxoglutarate Aminotransferase, EC 2.6.1.1
   3-Sulfinoalanine + 2-Oxoglutarate <=> 3-Sulfinopyruvate + L-Glutamate  (cytosol)
   Genes: ftd:AS84_762 or ftw:FTW_1295 or ftd:AS84_1367

7. CGT, EC 2.6.1.1, 2.6.1.3
   Mercaptopyruvate + L-Glutamate <=> L-Cysteine + 2-Oxoglutarate  (cytosol)
   Genes: ftd:AS84_762 or ftw:FTW_1295 or ftd:AS84_1367

8. 2-keto-4-methylthiobutyrate transamination, EC 2.6.1.5, 2.6.1.57
   4-methylthio 2-oxobutyrate + L-Glutamate <=> 2-Oxoglutarate + L-Methionine  (cytosol)
   Genes: mdv:C5Q96_00430

9. Methionine Adenosyltransferase, EC 2.5.1.6
   H2O + ATP + L-Methionine => Phosphate + PPi + S-Adenosyl-L-methionine + H+  (cytosol)
   Genes: ftl:FTL_1739

10. Adenosylmethionine Decarboxylase, EC 4.1.1.50
   S-Adenosyl-L-methionine + H+ => S-Adenosylmethioninamine + CO2  (cytosol)
   Genes: ftq:RO31_0485

11. Putrescine Aminopropyltransferase, EC 2.5.1.16
   Putrescine + S-Adenosylmethioninamine <=> Spermidine + H+ + 5-Methylthioadenosine  (cytosol)
   Genes: ftd:AS84_157

12. 5'-methylthioadenosine nucleosidase, EC 3.2.2.16, 3.2.2.9
   H2O + 5-Methylthioadenosine <=> 5-Methylthio-D-ribose + Adenine  (cytosol)
   Genes: ftd:AS84_190

13. S-Methyl-5'-Thioadenosine:Phosphate S-Methyl-5-Thio-Alpha-D-Ribosyl-Transferase, EC 2.4.2.28
   methylthioribose-1-phosphate + Adenine => 5-Methylthioadenosine + Phosphate  (cytosol)
   Genes: bex:A11Q_868

14. S-Adenosylmethioninamine:Spermidine 3-Aminopropyltransferase, EC 2.5.1.16, 2.5.1.22
   Spermine + H+ + 5-Methylthioadenosine <=> Spermidine + S-Adenosylmethioninamine  (cytosol)
   Genes: ftd:AS84_157

15. S-Adenosyl-L-homocysteine homocysteinylribohydrolase, EC 3.2.2.9
   H2O + S-Adenosyl-homocysteine <=> S-Ribosylhomocysteine + Adenine  (cytosol)
   Genes: ftd:AS84_190

16. DNA (cytosine-5-)-methyltransferase, EC 2.1.1.37
   DNA cytosine + S-Adenosyl-L-methionine <=> DNA 5-methylcytosine + S-Adenosyl-homocysteine + H+  (cytosol)
   Genes: ank:AnaeK_3948

Genes: ftd:AS84_762, ftw:FTW_1295, ftd:AS84_1367, ftq:RO31_0485, ftd:AS84_1792, fty:CH70_6, fty:CH70_1724, ank:AnaeK_3948, bex:A11Q_868, mdv:C5Q96_00430, ftl:FTL_1739, ftd:AS84_190, fty:CH70_968, ftd:AS84_157

Subsystem: Cysteine and methionine metabolism